One subsystem of KBase model GCF_000027225.1, a genome-scale metabolic model of Xenorhabdus bovienii SS-2004: 6 reactions and 7 genes.
The model file names no subsystems; reactions are grouped by the subsystem or pathway that their identifiers have in BiGG, VMH, KEGG or MetaCyc, so a group may be only a fragment of its pathway.

1. (S)-3-Hydroxybutanoyl-CoA:NAD+ oxidoreductase, EC 1.1.1.211, 1.1.1.35
   NAD + (S)-3-Hydroxybutyryl-CoA <-> NADH + H+ + Acetoacetyl-CoA  (cytosol)
   Genes: XBJ1_RS02240 and XBJ1_RS12650

2. Acetyl-CoA:acetyl-CoA C-acetyltransferase, EC 2.3.1.9
   2 Acetyl-CoA <-> CoA + Acetoacetyl-CoA  (cytosol)
   Genes: (XBJ1_RS12655 and XBJ1_RS02235 and XBJ1_RS00520) or (XBJ1_RS12655 and XBJ1_RS02235 and XBJ1_RS00520)

3. acyl-CoA dehydrogenase (octanoyl-CoA)
   NADH + H+ + (2E)-Octenoyl-CoA -> NAD + Octanoyl-CoA  (cytosol)
   Genes: XBJ1_RS07500

4. acyl-CoA dehydrogenase (tetradecanoyl-CoA)
   NADH + H+ + (2E)-Tetradecenoyl-CoA -> NAD + Myristoyl-CoA  (cytosol)
   Genes: XBJ1_RS07500

5. (S)-3-Hydroxybutanoyl-CoA 3-epimerase, EC 5.1.2.3
   (S)-3-Hydroxybutyryl-CoA <-> (R)-3-Hydroxybutanoyl-CoA  (cytosol)
   Genes: XBJ1_RS02240 and XBJ1_RS12650

6. (S)-3-Hydroxybutanoyl-CoA hydro-lyase, EC 4.2.1.-, 4.2.1.17, 4.2.1.55
   (S)-3-Hydroxybutyryl-CoA <-> H2O + Crotonyl-CoA  (cytosol)
   Genes: XBJ1_RS00535 and XBJ1_RS02240 and XBJ1_RS12650

Genes: XBJ1_RS02240, XBJ1_RS12650, XBJ1_RS12655, XBJ1_RS02235, XBJ1_RS00520, XBJ1_RS07500, XBJ1_RS00535

Subsystem: Fatty Acid Degradation